Pathway: Naphthalene degradation - Rhodococcus sp. 21391
KEGG pathway rhzq00626
Organism: Rhodococcus sp. 21391 (Prokaryotes > Bacteria > Actinomycetota > Rhodococcus)
The steps and any description are KEGG's general ones. This genome's genes are matched to them by orthology.
Only part of this genome's gene assignments is listed here.
Class: Metabolism > Xenobiotics biodegradation and metabolism

[Reactions]
  1-Hydroxymethylnaphthalene => 1-Naphthaldehyde. 1-Hydroxymethylnaphthalene + NAD+ <=> 1-Naphthaldehyde + NADH + H+ (R06917, EC 1.1.1.1). Catalysed by alcohol dehydrogenase, propanol-preferring: GO592_25775.
  (2-Naphthyl)methanol => 2-Naphthaldehyde. (2-Naphthyl)methanol + NAD+ <=> 2-Naphthaldehyde + NADH + H+ (R06927, EC 1.1.1.1). Catalysed by alcohol dehydrogenase, propanol-preferring: GO592_25775.
